Folate Metabolism in an organism or community that the file does not name
Subsystem of P2_D9 (Mvgnu/glyclact), a genome-scale metabolic model of an organism or community that the file does not name. It holds 14 reactions and 12 genes.
The model file names no subsystems; reactions are grouped by the subsystem or pathway that their identifiers have in BiGG, VMH, KEGG or MetaCyc, so a group may be only a fragment of its pathway.

- 2-Amino-4-hydroxy-6-(erythro-1,2,3-trihydroxypropyl)dihydropteridine triphosphate + 3 H2O => Dihydroneopterin + 2 H+ + 3 Phosphate in the cytosol. Alkaline phosphatase  Dihydroneopterin (EC 3.1.3.1), encoded by EIOIGFPH_00331 or EIOIGFPH_03030.
- Folate + NADPH + H+ => 7,8-Dihydrofolate + NADP+ in the cytosol. Folate reductase (EC 1.5.1.3), encoded by EIOIGFPH_01952.
- ATP + Formate + 5,6,7,8-Tetrahydrofolate => 10-Formyltetrahydrofolate + ADP + Phosphate in the cytosol. Formate-tetrahydrofolate ligase (EC 6.3.4.3), encoded by EIOIGFPH_01977.
- H2O + 5,10-Methenyltetrahydrofolate <=> 10-Formyltetrahydrofolate + H+ in the cytosol. Methenyltetrahydrofolate cyclohydrolase (EC 1.5.1.15, 3.5.4.9), encoded by EIOIGFPH_01903 or EIOIGFPH_01977.
- Glycolaldehyde + H2O + NAD+ => Glycolate + 2 H+ + NADH in the cytosol. Glycolaldehyde dehydrogenase (EC 1.2.1.21), encoded by EIOIGFPH_01051.
- Glycine + NAD+ + 5,6,7,8-Tetrahydrofolate => CO2 + 5,10-Methylenetetrahydrofolate + NADH + Ammonium in the cytosol. Glycine Cleavage System (EC 1.4.4.2, 1.8.1.4, 2.1.2.10), encoded by EIOIGFPH_00313 and EIOIGFPH_00315.
- 5,10-Methylenetetrahydrofolate + NADP+ <=> 5,10-Methenyltetrahydrofolate + NADPH in the cytosol. Methylenetetrahydrofolate dehydrogenase (NADP) (EC 1.5.1.5), encoded by EIOIGFPH_01903.
- H2O + 5,10-Methenyltetrahydrofolate => 10-Formyltetrahydrofolate + H+ in the cytosol. Methenyltetrahydrofolate cyclohydrolase (EC 1.5.1.15, 3.5.4.9), encoded by EIOIGFPH_01903.
- H2O + 5,10-Methenyltetrahydrofolate => 5-Formyltetrahydrofolate + H+ in the cytosol. Tetrahydrofolate aminomethyltransferase (EC 2.1.2.10), no gene assigned.
- 5-Formyltetrahydrofolate + H+ => H2O + 5,10-Methenyltetrahydrofolate in the cytosol. Aminomethyltransferase (EC 2.1.2.10), encoded by EIOIGFPH_00287.
- 5-Formyltetrahydrofolate + ATP => ADP + 5,10-Methenyltetrahydrofolate + Phosphate in the cytosol. 5 formethyltetrahydrofolate cyclo ligase (EC 6.3.3.2), encoded by EIOIGFPH_00287.
- 2 H+ + 5,10-Methylenetetrahydrofolate + NADPH => 5-Methyltetrahydrofolate + NADP+ in the cytosol. 5 10 methylenetetrahydrofolatereductase  NADPH (EC 1.5.1.20), encoded by EIOIGFPH_02341.
- 2 Amino 4 hydroxy 6 hydroxymethyl 7 8 dihydropteridine + ATP => 2 Amino 4 hydroxy 6 hydroxymethyl 7 8 dihydropteridine diphosphate + AMP + H+ in the cytosol. 2-amino-4-hydroxy-6-hydroxymethyldihydropteridine diphosphokinase, encoded by EIOIGFPH_03890.
- 2 Amino 4 hydroxy 6 hydroxymethyl 7 8 dihydropteridine diphosphate + 4-Aminobenzoate => Dihydropteroate + Diphosphate in the cytosol. Dihydropteroate synthase (EC 2.5.1.15), encoded by EIOIGFPH_03892.